Channel-type facilitator in an organism or community that the file does not name
Subsystem of 1234 (emmaatlls/git_repository_emma), a genome-scale metabolic model of an organism or community that the file does not name. It holds 3 reactions and 11 genes.
The model file names no subsystems; reactions are grouped by the subsystem or pathway that their identifiers have in BiGG, VMH, KEGG or MetaCyc, so a group may be only a fragment of its pathway.

reaction | equation | compartment | EC | gene rule | PMID
Kt3r: Potassium transport out via proton antiport | H+ [extracellular space] + Potassium [cytosol] → H+ [cytosol] + Potassium [extracellular space] | several | - | ECPGAH_00532 or ECPGAH_00533 or ECPGAH_00535 or ECPGAH_00536 or ECPGAH_00537 or ECPGAH_00538 | -
NARK: Nitrite transport, extracellular | Nitrite [cytosol] ⇌ Nitrite [extracellular space] | several | - | ECPGAH_02053 or ECPGAH_02425 or ECPGAH_03154 | -
r2465_1: Cation Diffusion Facilitator (Cdf) Tcdb:2.A.4.2.3 | Zinc [extracellular space] → Zinc [cytosol] | several | - | ECPGAH_00788 or ECPGAH_03602 | -